2-Oxocarboxylic acid metabolism - Sideroxydans lithotrophicus
KEGG pathway slt01210
Organism: Sideroxydans lithotrophicus (Prokaryotes > Bacteria > Betaproteobacteria > Sideroxydans)
Genes are placed on KEGG's reference pathway by orthology. The organism may not use every step.
Class: Pathway map

Valine/isoleucine biosynthesis, pyruvate => valine / 2-oxobutanoate => isoleucine (module M00019, complete in this genome)
(1) Pyruvate => (S)-2-Acetolactate. (S)-2-Acetolactate + CO2 <=> 2 Pyruvate (R00226, EC 2.2.1.6). Catalysed by acetolactate synthase I/II/III large subunit: Slit_2404; acetolactate synthase I/III small subunit: Slit_2403.
(2) (S)-2-Acetolactate <=> 3-Hydroxy-3-methyl-2-oxobutanoic acid (R05071, EC 1.1.1.86). Catalysed by ketol-acid reductoisomerase: Slit_2402.
(3) 3-Hydroxy-3-methyl-2-oxobutanoic acid => (R)-2,3-Dihydroxy-3-methylbutanoate. (R)-2,3-Dihydroxy-3-methylbutanoate + NADP+ <=> 3-Hydroxy-3-methyl-2-oxobutanoic acid + NADPH + H+ (R04440, EC 1.1.1.86). Catalysed by ketol-acid reductoisomerase: Slit_2402.
- Alternative to steps 2-3: (S)-2-Acetolactate => (R)-2,3-Dihydroxy-3-methylbutanoate. (R)-2,3-Dihydroxy-3-methylbutanoate + NADP+ <=> (S)-2-Acetolactate + NADPH + H+ (R04439, EC 1.1.1.86). Catalysed by ketol-acid reductoisomerase: Slit_2402.
(4) (R)-2,3-Dihydroxy-3-methylbutanoate => 3-Methyl-2-oxobutanoic acid. (R)-2,3-Dihydroxy-3-methylbutanoate <=> 3-Methyl-2-oxobutanoic acid + H2O (R04441, EC 4.2.1.9). Catalysed by dihydroxy-acid dehydratase: Slit_2696.
(5) 3-Methyl-2-oxobutanoic acid <=> L-Valine. L-Valine + 2-Oxoglutarate <=> 3-Methyl-2-oxobutanoic acid + L-Glutamate (R01214, EC 2.6.1.42). Catalysed by branched-chain amino acid aminotransferase: Slit_2098.
(6) New starting compound: 2-Oxobutanoate => (S)-2-Aceto-2-hydroxybutanoate. Pyruvate + 2-Oxobutanoate <=> (S)-2-Aceto-2-hydroxybutanoate + CO2 (R08648, EC 2.2.1.6). Catalysed by acetolactate synthase I/II/III large subunit: Slit_2404; acetolactate synthase I/III small subunit: Slit_2403.
(7) (S)-2-Aceto-2-hydroxybutanoate <=> (R)-3-Hydroxy-3-methyl-2-oxopentanoate (R05069, EC 1.1.1.86). Catalysed by ketol-acid reductoisomerase: Slit_2402.
(8) (R)-3-Hydroxy-3-methyl-2-oxopentanoate => (R)-2,3-Dihydroxy-3-methylpentanoate. (R)-2,3-Dihydroxy-3-methylpentanoate + NADP+ <=> (R)-3-Hydroxy-3-methyl-2-oxopentanoate + NADPH + H+ (R05068, EC 1.1.1.86). Catalysed by ketol-acid reductoisomerase: Slit_2402.
(9) (R)-2,3-Dihydroxy-3-methylpentanoate => (S)-3-Methyl-2-oxopentanoic acid. (R)-2,3-Dihydroxy-3-methylpentanoate <=> (S)-3-Methyl-2-oxopentanoic acid + H2O (R05070, EC 4.2.1.9). Catalysed by dihydroxy-acid dehydratase: Slit_2696.
(10) (S)-3-Methyl-2-oxopentanoic acid <=> L-Isoleucine. L-Isoleucine + 2-Oxoglutarate <=> (S)-3-Methyl-2-oxopentanoic acid + L-Glutamate (R02199, EC 2.6.1.42). Catalysed by branched-chain amino acid aminotransferase: Slit_2098.

Citrate cycle, first carbon oxidation, oxaloacetate => 2-oxoglutarate (module M00010, complete in this genome)
(1) Oxaloacetate + Acetyl-CoA => Citrate. Citrate + CoA <=> Acetyl-CoA + H2O + Oxaloacetate (R00351, EC 2.3.3.1, 2.3.3.5). Catalysed by citrate synthase: Slit_1836; 2-methylcitrate synthase: Slit_1189.
(2) Citrate => Isocitrate. Citrate <=> cis-Aconitate + H2O (R01325, EC 4.2.1.3). Catalysed by aconitate hydratase A / 2-methylisocitrate dehydratase: Slit_1305. Then: Isocitrate <=> cis-Aconitate + H2O (R01900, EC 4.2.1.3). Catalysed by aconitate hydratase A / 2-methylisocitrate dehydratase: Slit_1305. Alternatively: Citrate <=> Isocitrate (R01324, EC 4.2.1.3). Catalysed by aconitate hydratase A / 2-methylisocitrate dehydratase: Slit_1305.
(3) Isocitrate => 2-Oxoglutarate. Isocitrate + NADP+ <=> Oxalosuccinate + NADPH + H+ (R01899, EC 1.1.1.42). Catalysed by isocitrate dehydrogenase: Slit_0968. Then: Oxalosuccinate <=> 2-Oxoglutarate + CO2 (R00268, EC 1.1.1.42). Catalysed by isocitrate dehydrogenase: Slit_0968. Alternatively: Isocitrate + NADP+ <=> 2-Oxoglutarate + CO2 + NADPH + H+ (R00267, EC 1.1.1.42). Catalysed by isocitrate dehydrogenase: Slit_0968.

Ornithine biosynthesis, glutamate => ornithine (module M00028, complete in this genome)
(1) L-Glutamate => N-Acetyl-L-glutamate. Acetyl-CoA + L-Glutamate <=> CoA + N-Acetyl-L-glutamate (R00259, EC 2.3.1.1). Catalysed by glutamate N-acetyltransferase / amino-acid N-acetyltransferase: Slit_2706; amino-acid N-acetyltransferase: Slit_2948.
(2) N-Acetyl-L-glutamate => N-Acetyl-L-glutamate 5-phosphate. ATP + N-Acetyl-L-glutamate <=> ADP + N-Acetyl-L-glutamate 5-phosphate (R02649, EC 2.7.2.8). Catalysed by acetylglutamate kinase: Slit_0735.
(3) N-Acetyl-L-glutamate 5-phosphate => N-Acetyl-L-glutamate 5-semialdehyde. N-Acetyl-L-glutamate 5-semialdehyde + Orthophosphate + NADP+ <=> N-Acetyl-L-glutamate 5-phosphate + NADPH + H+ (R03443, EC 1.2.1.38). Catalysed by N-acetyl-gamma-glutamyl-phosphate reductase: Slit_2455.
(4) N-Acetyl-L-glutamate 5-semialdehyde => N-Acetylornithine. N-Acetylornithine + 2-Oxoglutarate <=> N-Acetyl-L-glutamate 5-semialdehyde + L-Glutamate (R02283, EC 2.6.1.11). Catalysed by acetylornithine/N-succinyldiaminopimelate aminotransferase: Slit_1024.
(5) N-Acetylornithine => L-Ornithine. N-Acetylornithine + L-Glutamate <=> L-Ornithine + N-Acetyl-L-glutamate (R02282, EC 2.3.1.35). Catalysed by glutamate N-acetyltransferase / amino-acid N-acetyltransferase: Slit_2706.

Leucine biosynthesis, 2-oxoisovalerate => 2-oxoisocaproate (module M00432, complete in this genome)
(1) 3-Methyl-2-oxobutanoic acid + Acetyl-CoA => alpha-Isopropylmalate. alpha-Isopropylmalate + CoA <=> Acetyl-CoA + 3-Methyl-2-oxobutanoic acid + H2O (R01213, EC 2.3.3.13). Catalysed by 2-isopropylmalate synthase: Slit_0739, Slit_2126.
(2) alpha-Isopropylmalate => (2R,3S)-3-Isopropylmalate. alpha-Isopropylmalate <=> 2-Isopropylmaleate + H2O (R03968, EC 4.2.1.33). Catalysed by 3-isopropylmalate/(R)-2-methylmalate dehydratase large subunit: Slit_2125; 3-isopropylmalate/(R)-2-methylmalate dehydratase small subunit: Slit_2123. Then: (2R,3S)-3-Isopropylmalate <=> 2-Isopropylmaleate + H2O (R04001, EC 4.2.1.33). Catalysed by 3-isopropylmalate/(R)-2-methylmalate dehydratase large subunit: Slit_2125; 3-isopropylmalate/(R)-2-methylmalate dehydratase small subunit: Slit_2123.
(3) (2R,3S)-3-Isopropylmalate => 4-Methyl-2-oxopentanoate. (2R,3S)-3-Isopropylmalate + NAD+ <=> (2S)-2-Isopropyl-3-oxosuccinate + NADH + H+ (R04426, EC 1.1.1.85). Catalysed by 3-isopropylmalate dehydrogenase: Slit_2122. Then: 4-Methyl-2-oxopentanoate + CO2 <=> (2S)-2-Isopropyl-3-oxosuccinate (R01652). Non-enzymatic.

Pyruvate oxidation, pyruvate => acetyl-CoA (module M00307, complete in this genome)
(1) Pyruvate + Thiamin diphosphate => 2-(alpha-Hydroxyethyl)thiamine diphosphate. Pyruvate + Thiamin diphosphate <=> 2-(alpha-Hydroxyethyl)thiamine diphosphate + CO2 (R00014, EC 1.2.4.1, 2.2.1.6). Catalysed by pyruvate dehydrogenase E1 component: Slit_2746; acetolactate synthase I/II/III large subunit: Slit_2404; acetolactate synthase I/III small subunit: Slit_2403.
(2) 2-(alpha-Hydroxyethyl)thiamine diphosphate + Enzyme N6-(lipoyl)lysine <=> [Dihydrolipoyllysine-residue acetyltransferase] S-acetyldihydrolipoyllysine + Thiamin diphosphate (R03270, EC 1.2.4.1). Catalysed by pyruvate dehydrogenase E1 component: Slit_2746.
(3) [Dihydrolipoyllysine-residue acetyltransferase] S-acetyldihydrolipoyllysine => Acetyl-CoA + Enzyme N6-(dihydrolipoyl)lysine. Acetyl-CoA + Enzyme N6-(dihydrolipoyl)lysine <=> CoA + [Dihydrolipoyllysine-residue acetyltransferase] S-acetyldihydrolipoyllysine (R02569, EC 2.3.1.12). Catalysed by pyruvate dehydrogenase E2 component (dihydrolipoyllysine-residue acetyltransferase): Slit_2747.
- Alternative to steps 1-3: Pyruvate => Acetyl-CoA. Pyruvate + CoA + NAD+ <=> Acetyl-CoA + CO2 + NADH + H+ (R00209, EC 1.2.1.104). Catalysed by pyruvate dehydrogenase E1 component: Slit_2746; dihydrolipoyl dehydrogenase: Slit_2507; pyruvate dehydrogenase E2 component (dihydrolipoyllysine-residue acetyltransferase): Slit_2747. Alternatively: 2 Reduced ferredoxin + Acetyl-CoA + CO2 + 2 H+ <=> 2 Oxidized ferredoxin + Pyruvate + CoA (R01196, EC 1.2.7.1). Catalysed by pyruvate-ferredoxin/flavodoxin oxidoreductase: Slit_2486. Alternatively: Pyruvate + CoA + Oxidized flavodoxin <=> Acetyl-CoA + CO2 + Reduced flavodoxin (R10866, EC 1.2.8.1). Catalysed by pyruvate-ferredoxin/flavodoxin oxidoreductase: Slit_2486.
(4) Enzyme N6-(dihydrolipoyl)lysine => Enzyme N6-(lipoyl)lysine. Enzyme N6-(dihydrolipoyl)lysine + NAD+ <=> Enzyme N6-(lipoyl)lysine + NADH + H+ (R07618, EC 1.8.1.4). Catalysed by dihydrolipoyl dehydrogenase: Slit_2507.

Isoleucine biosynthesis, pyruvate => 2-oxobutanoate (module M00535, partly present)
(1) Pyruvate => (R)-2-Methylmalate. Reaction R07399. No gene is listed for this step.
(2) (R)-2-Methylmalate => 2-Methylmaleate. (R)-2-Methylmalate <=> 2-Methylmaleate + H2O (R03896, EC 4.2.1.35). Catalysed by 3-isopropylmalate/(R)-2-methylmalate dehydratase large subunit: Slit_2125; 3-isopropylmalate/(R)-2-methylmalate dehydratase small subunit: Slit_2123.
(3) 2-Methylmaleate => D-erythro-3-Methylmalate. 2-Methylmaleate + H2O <=> D-erythro-3-Methylmalate (R03898, EC 4.2.1.35). Catalysed by 3-isopropylmalate/(R)-2-methylmalate dehydratase large subunit: Slit_2125; 3-isopropylmalate/(R)-2-methylmalate dehydratase small subunit: Slit_2123.
(4) D-erythro-3-Methylmalate => 2-Oxobutanoate. 2-Oxobutanoate + CO2 + NADH + H+ <=> D-erythro-3-Methylmalate + NAD+ (R00994, EC 1.1.1.85). Catalysed by 3-isopropylmalate dehydrogenase: Slit_2122.

Further reactions
- L-Aspartate => 4-Phospho-L-aspartate. ATP + L-Aspartate <=> ADP + 4-Phospho-L-aspartate (R00480, EC 2.7.2.4). Catalysed by aspartate kinase: Slit_1506.
- 4-Phospho-L-aspartate => L-Aspartate 4-semialdehyde. L-Aspartate 4-semialdehyde + Orthophosphate + NADP+ <=> 4-Phospho-L-aspartate + NADPH + H+ (R02291, EC 1.2.1.11). Catalysed by aspartate-semialdehyde dehydrogenase: Slit_2121.
- 2-Oxoglutarate <=> L-Glutamate. L-Alanine + 2-Oxoglutarate <=> Pyruvate + L-Glutamate (R00258, EC 2.6.1.2). Catalysed by alanine-synthesizing transaminase: Slit_2219.
- Links 2-Oxoglutarate + L-Phenylalanine and L-Glutamate + Phenylpyruvate. L-Phenylalanine + 2-Oxoglutarate <=> Phenylpyruvate + L-Glutamate (R00694, EC 2.6.1.1). Catalysed by aspartate aminotransferase: Slit_1787.
- Links 2-Oxoglutarate + L-Tyrosine and L-Glutamate + 3-(4-Hydroxyphenyl)pyruvate. L-Tyrosine + 2-Oxoglutarate <=> 3-(4-Hydroxyphenyl)pyruvate + L-Glutamate (R00734, EC 2.6.1.1). Catalysed by aspartate aminotransferase: Slit_1787.
- 2-Oxoglutarate => Succinyl-CoA. 2-Oxoglutarate + CoA + NAD+ <=> Succinyl-CoA + CO2 + NADH + H+ (R08549, EC 1.2.1.105). Catalysed by 2-oxoglutarate dehydrogenase E1 component: Slit_1835; dihydrolipoyl dehydrogenase: Slit_2507; 2-oxoglutarate dehydrogenase E2 component (dihydrolipoamide succinyltransferase): Slit_1834.
- 2-Oxoadipate => Glutaryl-CoA. 2-Oxoadipate + CoA + NAD+ <=> Glutaryl-CoA + CO2 + NADH + H+ (R01933, EC 1.2.1.-). Catalysed by dihydrolipoyl dehydrogenase: Slit_2507; 2-oxoglutarate dehydrogenase E2 component (dihydrolipoamide succinyltransferase): Slit_1834.
- 3-Methyl-2-oxobutanoic acid => 2-Methylpropanoyl-CoA. 3-Methyl-2-oxobutanoic acid + CoA + NAD+ <=> 2-Methylpropanoyl-CoA + CO2 + NADH + H+ (R01210, EC 1.2.1.25). Catalysed by dihydrolipoyl dehydrogenase: Slit_2507.
- 2-Oxobutanoate <=> (S)-2-Aminobutanoate. (S)-2-Aminobutanoate + 2-Oxoglutarate <=> 2-Oxobutanoate + L-Glutamate (R10991, EC 2.6.1.42). Catalysed by branched-chain amino acid aminotransferase: Slit_2098.
- (S)-3-Methyl-2-oxopentanoic acid => (S)-2-Methylbutanoyl-CoA. (S)-3-Methyl-2-oxopentanoic acid + CoA + NAD+ <=> (S)-2-Methylbutanoyl-CoA + CO2 + NADH + H+ (R03171, EC 1.2.1.25). Catalysed by dihydrolipoyl dehydrogenase: Slit_2507.
- Oxaloacetate <=> L-Aspartate. L-Aspartate + 2-Oxoglutarate <=> Oxaloacetate + L-Glutamate (R00355, EC 2.6.1.1). Catalysed by aspartate aminotransferase: Slit_1787.
- alpha-Isopropylmalate => (2R,3S)-3-Isopropylmalate. (2R,3S)-3-Isopropylmalate <=> alpha-Isopropylmalate (R10170, EC 4.2.1.33). Catalysed by 3-isopropylmalate/(R)-2-methylmalate dehydratase large subunit: Slit_2125; 3-isopropylmalate/(R)-2-methylmalate dehydratase small subunit: Slit_2123.
- (2R,3S)-3-Isopropylmalate => 4-Methyl-2-oxopentanoate. (2R,3S)-3-Isopropylmalate + NAD+ <=> 4-Methyl-2-oxopentanoate + CO2 + NADH + H+ (R10052, EC 1.1.1.85). Catalysed by 3-isopropylmalate dehydrogenase: Slit_2122.
- 4-Methyl-2-oxopentanoate <=> L-Leucine. L-Leucine + 2-Oxoglutarate <=> 4-Methyl-2-oxopentanoate + L-Glutamate (R01090, EC 2.6.1.42). Catalysed by branched-chain amino acid aminotransferase: Slit_2098.
- 4-Methyl-2-oxopentanoate => 3-Methylbutanoyl-CoA. 4-Methyl-2-oxopentanoate + CoA + NAD+ <=> 3-Methylbutanoyl-CoA + CO2 + NADH + H+ (R01651, EC 1.2.1.25). Catalysed by dihydrolipoyl dehydrogenase: Slit_2507.
- L-Alanine <=> Pyruvate. L-Alanine + Glyoxylate <=> Pyruvate + Glycine (R00369, EC 2.6.1.44). Catalysed by alanine-glyoxylate transaminase / serine-glyoxylate transaminase / serine-pyruvate transaminase: Slit_0824.
- 2-(2'-Methylthio)ethylmalic acid <=> 3-(2'-Methylthio)ethylmalic acid (R08620, EC 4.2.1.170). Catalysed by 3-isopropylmalate/(R)-2-methylmalate dehydratase large subunit: Slit_2125.
- Links 2-Oxo-5-methylthiopentanoic acid and Homomethionine. 2-Oxo-5-methylthiopentanoic acid + L-Amino acid <=> Homomethionine + 2-Oxo acid (R08622, EC 2.6.1.-). Catalysed by branched-chain amino acid aminotransferase: Slit_2098.
- 2-(3'-Methylthio)propylmalic acid <=> 3-(3'-Methylthio)propylmalic acid (R08624, EC 4.2.1.170). Catalysed by 3-isopropylmalate/(R)-2-methylmalate dehydratase large subunit: Slit_2125.
- Links 2-Oxo-6-methylthiohexanoic acid and Dihomomethionine. 2-Oxo-6-methylthiohexanoic acid + L-Amino acid <=> Dihomomethionine + 2-Oxo acid (R08626, EC 2.6.1.-). Catalysed by branched-chain amino acid aminotransferase: Slit_2098.
- 2-(4'-Methylthio)butylmalic acid <=> 3-(4'-Methylthio)butylmalic acid (R08628, EC 4.2.1.170). Catalysed by 3-isopropylmalate/(R)-2-methylmalate dehydratase large subunit: Slit_2125.
- 2-(5'-Methylthio)pentylmalic acid <=> 3-(5'-Methylthio)pentylmalic acid (R08634, EC 4.2.1.170). Catalysed by 3-isopropylmalate/(R)-2-methylmalate dehydratase large subunit: Slit_2125.
- 2-(6'-Methylthio)hexylmalic acid <=> 3-(6'-Methylthio)hexylmalic acid (R08641, EC 4.2.1.170). Catalysed by 3-isopropylmalate/(R)-2-methylmalate dehydratase large subunit: Slit_2125.
- 2-(7'-Methylthio)heptylmalic acid <=> 3-(7'-Methylthio)heptylmalic acid (R08645, EC 4.2.1.170). Catalysed by 3-isopropylmalate/(R)-2-methylmalate dehydratase large subunit: Slit_2125.

Modules complete in this genome
- Valine/isoleucine biosynthesis, pyruvate => valine / 2-oxobutanoate => isoleucine (M00019)
- Ornithine biosynthesis, glutamate => ornithine (M00028)
- Citrate cycle, first carbon oxidation, oxaloacetate => 2-oxoglutarate (M00010)
- Citrate cycle, second carbon oxidation, 2-oxoglutarate => oxaloacetate (M00011)
- Leucine biosynthesis, 2-oxoisovalerate => 2-oxoisocaproate (M00432)
- Pyruvate oxidation, pyruvate => acetyl-CoA (M00307)
